DP (cumbof/muODE): guanosine ribonucleotides de novo biosynthesis
Organism: an organism or community that the file does not name
19 reactions and 5 genes.

1. ATP:2'-deoxy-5-hydroxymethylcytidine-5'-diphosphate phosphotransferase (rxn00107_c0), EC 2.7.4.6
   ATP + 2'-Deoxy-5-hydroxymethylcytidine-5'-diphosphate ⇌ ADP + 2'-Deoxy-5-hydroxymethylcytidine-5'-triphosphate  (cytosol)
   Genes: DS996355_1_166

2. ATP:UDP phosphotransferase (rxn00117_c0), EC 2.7.4.6
   ATP + UDP ⇌ ADP + UTP  (cytosol)
   Genes: DS996355_1_166

3. ATP:GDP phosphotransferase (rxn00237_c0), EC 2.7.4.6
   ATP + GDP ⇌ ADP + GTP  (cytosol)
   Genes: DS996355_1_166

4. ATP:nucleoside-diphosphate phosphotransferase (rxn00238_c0), EC 2.7.4.6
   ATP + NDP ⇌ ADP + NTP  (cytosol)
   Genes: DS996355_1_166

5. ATP:CDP phosphotransferase (rxn00409_c0), EC 2.7.4.6
   ATP + CDP ⇌ ADP + CTP  (cytosol)
   Genes: DS996355_1_166

6. ATP:IDP phosphotransferase (rxn00515_c0), EC 2.7.4.6
   ATP + IDP ⇌ ADP + ITP  (cytosol)
   Genes: DS996355_1_166

7. IMP:NAD+ oxidoreductase (rxn00834_c0), EC 1.1.1.205
   H2O + NAD + IMP ⇌ H+ + NADH + XMP  (cytosol)
   Genes: DS996357_1_11

8. Xanthosine-5'-phosphate:ammonia ligase (AMP-forming) (rxn00916_c0), EC 6.3.5.2
   NH3 + ATP + XMP → PPi + 3 H+ + AMP + GMP  (cytosol)
   Genes: DS996357_1_10

9. ATP:GMP phosphotransferase (rxn00239_c0), EC 2.7.4.8
   H+ + ATP + GMP ⇌ ADP + GDP  (cytosol)
   Genes: DS996351_1_174

10. Xanthosine-5'-phosphate:L-glutamine amido-ligase (AMP-forming) (rxn00917_c0), EC 6.3.5.2
   H2O + ATP + L-Glutamine + XMP → PPi + 3 H+ + L-Glutamate + AMP + GMP  (cytosol)
   Genes: DS996357_1_10

11. ATP:dADP phosphotransferase (rxn00839_c0), EC 2.7.4.6
   ATP + dADP ⇌ ADP + dATP  (cytosol)
   Genes: DS996355_1_166

12. ATP:(d)GMP phosphotransferase (rxn01509_c0), EC 2.7.4.12, 2.7.4.13, 2.7.4.9
   H+ + ATP + dGMP ⇌ ADP + dGDP  (cytosol)
   Genes: DS996351_1_174 or DS996359_1_82

13. ATP:dGDP phosphotransferase (rxn01353_c0), EC 2.7.4.6
   ATP + dGDP ⇌ ADP + dGTP  (cytosol)
   Genes: DS996355_1_166

14. ATP:dTDP phosphotransferase (rxn01512_c0), EC 2.7.4.6
   ATP + dTDP ⇌ ADP + TTP  (cytosol)
   Genes: DS996355_1_166

15. ATP:dCDP phosphotransferase (rxn01673_c0), EC 2.7.4.6
   ATP + dCDP ⇌ ADP + dCTP  (cytosol)
   Genes: DS996355_1_166

16. ATP:dUDP phosphotransferase (rxn01678_c0), EC 2.7.4.6
   ATP + dUDP ⇌ ADP + dUTP  (cytosol)
   Genes: DS996355_1_166

17. ATP:dIDP phosphotransferase (rxn02517_c0), EC 2.7.4.6
   ATP + dIDP ⇌ ADP + dITP  (cytosol)
   Genes: DS996355_1_166

18. 6-thioinosine 5'-monophosphate:NAD+ oxidoreductase (rxn11768_c0), EC 1.1.1.205
   H2O + NAD + 6-Thioinosine 5'-monophosphate ⇌ H+ + NADH + 6-Thioxanthine 5'-monophosphate  (cytosol)
   Genes: DS996357_1_11

19. 6-thioxanthine 5'-monophosphate:L-glutamine amido-ligase (AMP-forming) (rxn11772_c0), EC 6.3.5.2
   H2O + ATP + L-Glutamine + 6-Thioxanthine 5'-monophosphate → PPi + 3 H+ + L-Glutamate + AMP + 6-Thioguanosine monophosphate  (cytosol)
   Genes: DS996357_1_10